One subsystem of Gut microbiome atlas model msp_0266, a genome-scale metabolic model of Fusobacterium ulcerans (metagenomic species pangenome msp_0266): 8 reactions.
The model file names no subsystems; reactions are grouped by the subsystem or pathway that their identifiers have in BiGG, VMH, KEGG or MetaCyc, so a group may be only a fragment of its pathway.

1. L-Histidine carboxy-lyase, EC 4.1.1.22, 4.1.1.28
   H+ + L-Histidine -> CO2 + Histamine  (cytosol)

2. L-Histidine ammonia-lyase, EC 4.3.1.3
   L-Histidine <-> NH3 + Urocanate  (cytosol)

3. 4-imidazolone-5-propanoate amidohydrolase, EC 3.5.2.7
   H2O + 4-Imidazolone-5-propanoate -> N-Formimino-L-glutamate  (cytosol)

4. 4,5-Dihydro-4-oxo-5-imidazolepropanoate hydro-lyase, EC 4.2.1.49
   4-Imidazolone-5-propanoate -> H2O + Urocanate  (cytosol)

5. L-Histidinol-phosphate phosphohydrolase, EC 3.1.3.15
   H2O + L-histidinol-phosphate -> Phosphate + H+ + L-Histidinol  (cytosol)

6. 5-Amino-2-oxopentanoate:2-oxoglutarate aminotransferase, EC 2.6.1.9
   2-Oxoglutarate + L-histidinol-phosphate <-> L-Glutamate + imidazole acetol-phosphate  (cytosol)

7. N-Formimino-L-glutamate formiminohydrolase, EC 3.5.3.8
   L-Glutamate + Formamide -> H2O + N-Formimino-L-glutamate  (cytosol)

8. Imidazole acetaldehyde:NAD+ oxidoreductase, EC 1.2.1.3
   H2O + NAD + Imidazole acetaldehyde -> NADH + 2 H+ + 4-Imidazoleacetate  (cytosol)

Subsystem: Histidine metabolism